Pathway: Streptomycin biosynthesis - Anoxybacillus sp. B7M1
KEGG pathway anl00521
Organism: Anoxybacillus sp. B7M1 (Prokaryotes > Bacteria > Bacilli > Anoxybacillus)
Genes are placed on KEGG's reference pathway by orthology. The organism may not use every step.
Class: Metabolism > Biosynthesis of other secondary metabolites

Streptomycin is an aminocyclitol-aminoglycoside antibiotic produced by Streptomyces griseus. Streptomycin consists of aminocyclitol (streptidine), 6-deoxyhexose (streptose), and N-methyl-L-glucosamine moieties, which are formed by independent biosynthetic pathways. All of the moieties are derived from D-glucose. The streptidine moiety is synthesized via myo-inositol, which is then oxidized at C-1 and transaminated to give scyllo-inosamine. After phosphorylation, the compound is transamidinated by arginine. The same procedure is repeated at the C-3 position. The streptose moiety is made from D-glucose via a dTDP-glucose pathway. The exact biosynthetic route for the N-methyl-L-glucosamine moiety is unknown, though the biosynthetic gene cluster have been proposed.

Reactions:
* D-Glucose 1-phosphate <=> D-Glucose 6-phosphate (R08639, EC 5.4.2.2). Catalysed by phosphoglucomutase: pgcA (GFC29_3459).
* 1D-myo-Inositol 3-phosphate => myo-Inositol. 1D-myo-Inositol 3-phosphate + H2O <=> myo-Inositol + Orthophosphate (R01187, EC 3.1.3.25). Catalysed by myo-inositol-1(or 4)-monophosphatase: GFC29_249.
* myo-Inositol => 2,4,6/3,5-Pentahydroxycyclohexanone. myo-Inositol + NAD+ <=> 2,4,6/3,5-Pentahydroxycyclohexanone + NADH + H+ (R01183, EC 1.1.1.18). Catalysed by myo-inositol 2-dehydrogenase / D-chiro-inositol 1-dehydrogenase: iolG (GFC29_1351), iolG (GFC29_1356).
* D-Glucose => D-Glucose 6-phosphate. ATP + D-Glucose <=> ADP + D-Glucose 6-phosphate (R00299, EC 2.7.1.2). Catalysed by glucokinase: glcK (GFC29_1709).
